One subsystem of 1196190.3 (emmamglass/PATHGENN), a genome-scale metabolic model of Listeria monocytogenes serotype 1/2a str. 10-1047: 3 reactions and 5 genes.
The model file names no subsystems; reactions are grouped by the subsystem or pathway that their identifiers have in BiGG, VMH, KEGG or MetaCyc, so a group may be only a fragment of its pathway.
The model names genes by KEGG entries, such as lmr:LMR479A_0316. These are probably homologs, not this organism's own genes.

1. R08911, EC 5.1.3.-
   Butirosin B <-> Butirosin A  (cytosol)
   Genes: ag:BAE07069

2. FMN reductase, EC 1.5.1.-, 1.5.1.29, 1.5.1.38
   NADPH + FMN + H+ <-> FMNH2 + NADP  (cytosol)
   Genes: lmr:LMR479A_0316 or lmn:LM5578_2314 or lmn:LM5578_1017 or lmo:lmo2351

3. FMNH2:NAD+ oxidoreductase, EC 1.5.1.-, 1.5.1.29, 1.5.1.39
   NAD + FMNH2 <-> NADH + FMN + H+  (cytosol)
   Genes: lmn:LM5578_2314

Subsystem: Butirosin and neomycin biosynthesis